ecHuman-GEM-integrated (HanhanXioyoge/ECOMAP): Reactions with no subsystem (part 54 of 100)
Organism: Homo sapiens
24260 reactions and 1890 genes.

- 18-CoA-18-oxo-dinor-LTB4 + H2O -> CoA + H+ + omega-carboxy-trinor-LTB4 in the mitochondria. MAR01261_EXP_1 (EC 3.1.2.2), encoded by ACOT7.
- 18-CoA-18-oxo-dinor-LTB4 + H2O -> CoA + H+ + omega-carboxy-trinor-LTB4 in the mitochondria. MAR01261_EXP_2 (EC 3.1.2.2), encoded by ACOT2.
- 18-CoA-18-oxo-dinor-LTB4 + H2O -> CoA + H+ + omega-carboxy-trinor-LTB4 in the mitochondria. MAR01261_EXP_3 (EC 3.1.2.2), encoded by BAAT.
- 18-CoA-18-oxo-dinor-LTB4 + H2O -> CoA + H+ + omega-carboxy-trinor-LTB4 in the mitochondria. MAR01261_EXP_4 (EC 3.1.2.2), encoded by ACOT4.
- 18-CoA-18-oxo-dinor-LTB4 + H2O -> CoA + H+ + omega-carboxy-trinor-LTB4 in the mitochondria. MAR01261_EXP_5 (EC 3.1.2.2), encoded by ACOT1.
- 18-CoA-18-oxo-dinor-LTB4 + H2O -> CoA + H+ + omega-carboxy-trinor-LTB4 in the mitochondria. MAR01261_EXP_6 (EC 3.1.2.2), encoded by ACOT6.
- 20-CoA-20-oxo-LTB4 + O2 -> (18E)-20-oxo-20-CoA-LTB4 + H2O2 in the mitochondria. MAR01253_EXP_2 (EC 1.3.3.6), encoded by ACOX1.
- 20-COOH-10,11-dihydro-LTB4 + NADP+ -> 20-COOH-LTB4 + H+ + NADPH in the mitochondria. MAR01245_EXP_2 (EC 1.1.1.184), encoded by CBR1.
- 20-COOH-10,11-dihydro-LTB4 + NADP+ -> 20-COOH-LTB4 + H+ + NADPH in the mitochondria. MAR01245_EXP_3 (EC 1.1.1.184), encoded by CBR3.
- 20-COOH-10,11-dihydro-LTB4 + NADP+ -> 20-COOH-LTB4 + H+ + NADPH in the peroxisome. MAR01246_EXP_1 (EC 1.1.1.184), encoded by DHRS4.
- 20-COOH-LTB4 + ATP + CoA -> 20-CoA-20-oxo-LTB4 + AMP + PPi in the peroxisome. MAR01251_EXP_1 (EC 6.2.1.3), encoded by ACSL4.
- 20-CoA-20-oxo-LTB4 + AMP + PPi -> 20-COOH-LTB4 + ATP + CoA in the peroxisome. (reversible) (EC 6.2.1.3), encoded by ACSL4.
- 20-COOH-LTB4 + ATP + CoA -> 20-CoA-20-oxo-LTB4 + AMP + PPi in the peroxisome. MAR01251_EXP_2 (EC 6.2.1.3), encoded by ACSBG1.
- 20-CoA-20-oxo-LTB4 + AMP + PPi -> 20-COOH-LTB4 + ATP + CoA in the peroxisome. (reversible) (EC 6.2.1.3), encoded by ACSBG1.
- 20-COOH-LTB4 + ATP + CoA -> 20-CoA-20-oxo-LTB4 + AMP + PPi in the peroxisome. MAR01251_EXP_3 (EC 6.2.1.3), encoded by ACSL3.
- 20-CoA-20-oxo-LTB4 + AMP + PPi -> 20-COOH-LTB4 + ATP + CoA in the peroxisome. (reversible) (EC 6.2.1.3), encoded by ACSL3.
- 20-COOH-LTB4 + ATP + CoA -> 20-CoA-20-oxo-LTB4 + AMP + PPi in the peroxisome. MAR01251_EXP_4 (EC 6.2.1.3), encoded by ACSBG2.
- 20-CoA-20-oxo-LTB4 + AMP + PPi -> 20-COOH-LTB4 + ATP + CoA in the peroxisome. (reversible) (EC 6.2.1.3), encoded by ACSBG2.
- 20-COOH-LTB4 + ATP + CoA -> 20-CoA-20-oxo-LTB4 + AMP + PPi in the peroxisome. MAR01251_EXP_5 (EC 6.2.1.3), encoded by SLC27A2.
- 20-CoA-20-oxo-LTB4 + AMP + PPi -> 20-COOH-LTB4 + ATP + CoA in the peroxisome. (reversible) (EC 6.2.1.3), encoded by SLC27A2.
- 20-COOH-LTB4 + ATP + CoA -> 20-CoA-20-oxo-LTB4 + AMP + PPi in the peroxisome. MAR01251_EXP_6 (EC 6.2.1.3), encoded by ACSL1.
- 20-CoA-20-oxo-LTB4 + AMP + PPi -> 20-COOH-LTB4 + ATP + CoA in the peroxisome. (reversible) (EC 6.2.1.3), encoded by ACSL1.
- 20-COOH-LTB4 + ATP + CoA -> 20-CoA-20-oxo-LTB4 + AMP + PPi in the peroxisome. MAR01251_EXP_7 (EC 6.2.1.3), encoded by ACSL6.
- 20-CoA-20-oxo-LTB4 + AMP + PPi -> 20-COOH-LTB4 + ATP + CoA in the peroxisome. (reversible) (EC 6.2.1.3), encoded by ACSL6.
- 20-COOH-LTB4 + ATP + CoA -> 20-CoA-20-oxo-LTB4 + AMP + PPi in the peroxisome. MAR01251_EXP_8 (EC 6.2.1.3), encoded by ACSL5.
- 20-CoA-20-oxo-LTB4 + AMP + PPi -> 20-COOH-LTB4 + ATP + CoA in the peroxisome. (reversible) (EC 6.2.1.3), encoded by ACSL5.
- 20-CoA-20-oxo-LTB4 + O2 -> (18E)-20-oxo-20-CoA-LTB4 + H2O2 in the peroxisome. MAR01254_EXP_1 (EC 1.3.3.6), encoded by ACOX3.
- (18E)-20-oxo-20-CoA-LTB4 + H2O -> 20-CoA-20-oxo-18r-hydroxy-LTB4 in the peroxisome. MAR01256 (EC 4.2.1.17), encoded by HADHA and EHHADH and ECI1 and ECI2.
- 20-CoA-20-oxo-18r-hydroxy-LTB4 + NAD+ -> 18,20-dioxo-20-CoA-LTB4 + H+ + NADH in the peroxisome. MAR01258 (EC 1.1.1.35, 1.1.1.211), encoded by ACAA1 and EHHADH and HSD17B4.
- 18,20-dioxo-20-CoA-LTB4 + CoA -> 18-CoA-18-oxo-dinor-LTB4 + acetyl-CoA in the peroxisome. MAR01260 (EC 2.3.1.16), encoded by ACAA1 and MYO5B.
- 18-CoA-18-oxo-dinor-LTB4 + H2O -> CoA + H+ + omega-carboxy-trinor-LTB4 in the peroxisome. MAR01262_EXP_1 (EC 3.1.2.2), encoded by ACOT7.
- 18-CoA-18-oxo-dinor-LTB4 + H2O -> CoA + H+ + omega-carboxy-trinor-LTB4 in the peroxisome. MAR01262_EXP_2 (EC 3.1.2.2), encoded by ACOT2.
- 18-CoA-18-oxo-dinor-LTB4 + H2O -> CoA + H+ + omega-carboxy-trinor-LTB4 in the peroxisome. MAR01262_EXP_3 (EC 3.1.2.2), encoded by BAAT.
- 18-CoA-18-oxo-dinor-LTB4 + H2O -> CoA + H+ + omega-carboxy-trinor-LTB4 in the peroxisome. MAR01262_EXP_4 (EC 3.1.2.2), encoded by ACOT4.
- 18-CoA-18-oxo-dinor-LTB4 + H2O -> CoA + H+ + omega-carboxy-trinor-LTB4 in the peroxisome. MAR01262_EXP_5 (EC 3.1.2.2), encoded by ACOT1.
- 18-CoA-18-oxo-dinor-LTB4 + H2O -> CoA + H+ + omega-carboxy-trinor-LTB4 in the peroxisome. MAR01262_EXP_6 (EC 3.1.2.2), encoded by ACOT6.
- 20-CoA-20-oxo-LTB4 + O2 -> (18E)-20-oxo-20-CoA-LTB4 + H2O2 in the peroxisome. MAR01254_EXP_2 (EC 1.3.3.6), encoded by ACOX1.
- 20-COOH-10,11-dihydro-LTB4 + NADP+ -> 20-COOH-LTB4 + H+ + NADPH in the peroxisome. MAR01246_EXP_2 (EC 1.1.1.184), encoded by CBR1.
- 20-COOH-10,11-dihydro-LTB4 + NADP+ -> 20-COOH-LTB4 + H+ + NADPH in the peroxisome. MAR01246_EXP_3 (EC 1.1.1.184), encoded by CBR3.
- H+ + leukotriene E4 + NADPH + O2 -> 20-hydroxy-LTE4 + H2O + NADP+ in the peroxisome. (7E,9E,11Z,14Z)-(5S,6R)-6-(cystein-S-yl)-5-hydroxyicosa-7,9,11,14-tetraenoate,NADPH:oxygen oxidoreductase (20-hydroxylating) (EC 1.14.13.34), no gene assigned.
- 20-hydroxy-LTE4 + NAD+ -> 20-oxo-LTE4 + H+ + NADH in the peroxisome. MAR01288_EXP_1 (EC 1.1.1.1), encoded by ADHFE1.
- 20-oxo-LTE4 + H2O + NAD+ -> 20-COOH-LTE4 + 2 H+ + NADH in the peroxisome. MAR01289_EXP_1 (EC 1.2.1.3), encoded by ALDH3A2.
- 20-COOH-LTE4 + ATP + CoA -> 20-COOH-LTE4-CoA + AMP + PPi in the peroxisome. (reversible) (EC 6.2.1.3), encoded by ACSL4.
- 20-COOH-LTE4-CoA + AMP + PPi -> 20-COOH-LTE4 + ATP + CoA in the peroxisome. MAR01290_EXP_1 (EC 6.2.1.3), encoded by ACSL4.
- 20-COOH-LTE4 + ATP + CoA -> 20-COOH-LTE4-CoA + AMP + PPi in the peroxisome. (reversible) (EC 6.2.1.3), encoded by ACSBG1.
- 20-COOH-LTE4-CoA + AMP + PPi -> 20-COOH-LTE4 + ATP + CoA in the peroxisome. MAR01290_EXP_2 (EC 6.2.1.3), encoded by ACSBG1.
- 20-COOH-LTE4 + ATP + CoA -> 20-COOH-LTE4-CoA + AMP + PPi in the peroxisome. (reversible) (EC 6.2.1.3), encoded by ACSL3.
- 20-COOH-LTE4-CoA + AMP + PPi -> 20-COOH-LTE4 + ATP + CoA in the peroxisome. MAR01290_EXP_3 (EC 6.2.1.3), encoded by ACSL3.
- 20-COOH-LTE4 + ATP + CoA -> 20-COOH-LTE4-CoA + AMP + PPi in the peroxisome. (reversible) (EC 6.2.1.3), encoded by ACSBG2.
- 20-COOH-LTE4-CoA + AMP + PPi -> 20-COOH-LTE4 + ATP + CoA in the peroxisome. MAR01290_EXP_4 (EC 6.2.1.3), encoded by ACSBG2.
- 20-COOH-LTE4 + ATP + CoA -> 20-COOH-LTE4-CoA + AMP + PPi in the peroxisome. (reversible) (EC 6.2.1.3), encoded by SLC27A2.
- 20-COOH-LTE4-CoA + AMP + PPi -> 20-COOH-LTE4 + ATP + CoA in the peroxisome. MAR01290_EXP_5 (EC 6.2.1.3), encoded by SLC27A2.
- 20-COOH-LTE4 + ATP + CoA -> 20-COOH-LTE4-CoA + AMP + PPi in the peroxisome. (reversible) (EC 6.2.1.3), encoded by ACSL1.
- 20-COOH-LTE4-CoA + AMP + PPi -> 20-COOH-LTE4 + ATP + CoA in the peroxisome. MAR01290_EXP_6 (EC 6.2.1.3), encoded by ACSL1.
- 20-COOH-LTE4 + ATP + CoA -> 20-COOH-LTE4-CoA + AMP + PPi in the peroxisome. (reversible) (EC 6.2.1.3), encoded by ACSL6.
- 20-COOH-LTE4-CoA + AMP + PPi -> 20-COOH-LTE4 + ATP + CoA in the peroxisome. MAR01290_EXP_7 (EC 6.2.1.3), encoded by ACSL6.
- 20-COOH-LTE4 + ATP + CoA -> 20-COOH-LTE4-CoA + AMP + PPi in the peroxisome. (reversible) (EC 6.2.1.3), encoded by ACSL5.
- 20-COOH-LTE4-CoA + AMP + PPi -> 20-COOH-LTE4 + ATP + CoA in the peroxisome. MAR01290_EXP_8 (EC 6.2.1.3), encoded by ACSL5.
- 20-COOH-LTE4-CoA + O2 -> (18E)-20-oxo-20-CoA-LTE4 + H2O2 in the peroxisome. MAR01291_EXP_1 (EC 1.3.3.6), encoded by ACOX3.
- (18E)-20-oxo-20-CoA-LTE4 + H2O -> 18(R)-hydroxy-20-oxo-20-CoA-LTE4 in the peroxisome. MAR01292 (EC 4.2.1.17), encoded by HADHA and EHHADH and ECI1 and ECI2.
- 18(R)-hydroxy-20-oxo-20-CoA-LTE4 + NAD+ -> 20-COOH-18-oxo-LTE4-CoA + H+ + NADH in the peroxisome. MAR01293 (EC 1.1.1.35, 1.1.1.211), encoded by ACAA1 and EHHADH and HSD17B4.
- 20-COOH-18-oxo-LTE4-CoA + CoA -> acetyl-CoA + omega-COOH-dinor-LTE4-CoA in the peroxisome. MAR01294 (EC 2.3.1.16), encoded by ACAA1 and MYO5B.
- H2O + omega-COOH-dinor-LTE4-CoA -> 18-COOH-LTE4 + CoA + H+ in the peroxisome. (reversible) (EC 3.1.2.2), encoded by ACOT7.
- 18-COOH-LTE4 + CoA + H+ -> H2O + omega-COOH-dinor-LTE4-CoA in the peroxisome. MAR01295_EXP_1 (EC 3.1.2.2), encoded by ACOT7.
- H2O + omega-COOH-dinor-LTE4-CoA -> 18-COOH-LTE4 + CoA + H+ in the peroxisome. (reversible) (EC 3.1.2.2), encoded by ACOT2.
- 18-COOH-LTE4 + CoA + H+ -> H2O + omega-COOH-dinor-LTE4-CoA in the peroxisome. MAR01295_EXP_2 (EC 3.1.2.2), encoded by ACOT2.
- H2O + omega-COOH-dinor-LTE4-CoA -> 18-COOH-LTE4 + CoA + H+ in the peroxisome. (reversible) (EC 3.1.2.2), encoded by BAAT.
- 18-COOH-LTE4 + CoA + H+ -> H2O + omega-COOH-dinor-LTE4-CoA in the peroxisome. MAR01295_EXP_3 (EC 3.1.2.2), encoded by BAAT.
- H2O + omega-COOH-dinor-LTE4-CoA -> 18-COOH-LTE4 + CoA + H+ in the peroxisome. (reversible) (EC 3.1.2.2), encoded by ACOT4.
- 18-COOH-LTE4 + CoA + H+ -> H2O + omega-COOH-dinor-LTE4-CoA in the peroxisome. MAR01295_EXP_4 (EC 3.1.2.2), encoded by ACOT4.
- H2O + omega-COOH-dinor-LTE4-CoA -> 18-COOH-LTE4 + CoA + H+ in the peroxisome. (reversible) (EC 3.1.2.2), encoded by ACOT1.
- 18-COOH-LTE4 + CoA + H+ -> H2O + omega-COOH-dinor-LTE4-CoA in the peroxisome. MAR01295_EXP_5 (EC 3.1.2.2), encoded by ACOT1.
- H2O + omega-COOH-dinor-LTE4-CoA -> 18-COOH-LTE4 + CoA + H+ in the peroxisome. (reversible) (EC 3.1.2.2), encoded by ACOT6.
- 18-COOH-LTE4 + CoA + H+ -> H2O + omega-COOH-dinor-LTE4-CoA in the peroxisome. MAR01295_EXP_6 (EC 3.1.2.2), encoded by ACOT6.
- O2 + omega-COOH-dinor-LTE4-CoA -> 18-COOH-(16E)-dinor-LTE5-CoA + H2O2 in the peroxisome. MAR01296_EXP_1 (EC 1.3.3.6), encoded by ACAA1.
- 18-COOH-(16E)-dinor-LTE5-CoA + H+ + NADPH -> 18-COOH-(15E)-dinor-LTE4-CoA + NADP+ in the peroxisome. (reversible) (EC 1.3.1.34), encoded by DECR1.
- 18-COOH-(15E)-dinor-LTE4-CoA + NADP+ -> 18-COOH-(16E)-dinor-LTE5-CoA + H+ + NADPH in the peroxisome. MAR01297_EXP_1 (EC 1.3.1.34), encoded by DECR1.
- 18-COOH-(16E)-dinor-LTE5-CoA + H+ + NADPH -> 18-COOH-(15E)-dinor-LTE4-CoA + NADP+ in the peroxisome. (reversible) (EC 1.3.1.34), encoded by DECR2.
- 18-COOH-(15E)-dinor-LTE4-CoA + NADP+ -> 18-COOH-(16E)-dinor-LTE5-CoA + H+ + NADPH in the peroxisome. MAR01297_EXP_2 (EC 1.3.1.34), encoded by DECR2.
- 18-COOH-(15E)-dinor-LTE4-CoA -> 16e-18-oxo-18-CoA-dinor-LTE4 in the peroxisome. (reversible) (EC 5.3.3.8), encoded by HADHA and EHHADH and ECI1 and ECI2.
- 16e-18-oxo-18-CoA-dinor-LTE4 -> 18-COOH-(15E)-dinor-LTE4-CoA in the peroxisome. MAR01298 (EC 5.3.3.8), encoded by HADHA and EHHADH and ECI1 and ECI2.
- 16e-18-oxo-18-CoA-dinor-LTE4 + H2O -> 16(S)-hydroxy-18-oxo-18-CoA-LTE4 in the peroxisome. MAR01299 (EC 4.2.1.17), encoded by HADHA and EHHADH and ECI1 and ECI2.
- 16(S)-hydroxy-18-oxo-18-CoA-LTE4 + NAD+ -> 16,18-oxo-18-CoA-dinor-LTE4 + H+ + NADH in the peroxisome. MAR01300 (EC 1.1.1.35, 1.1.1.211), encoded by ACAA1 and EHHADH and HSD17B4.
- 16e-18-oxo-18-CoA-dinor-LTE4 + CoA + H2O -> acetyl-CoA + 5 H+ + omega-COOH-tetranor-LTE3-CoA in the peroxisome. MAR01301 (EC 2.3.1.16), encoded by ACAA1 and MYO5B.
- 3 H+ + O2 + omega-COOH-tetranor-LTE3-CoA -> (13E)-tetranor-16-oxo-16-CoA-LTE4 + H2O2 in the peroxisome. MAR01303_EXP_1 (EC 1.3.3.6), encoded by ACOX3.
- (13E)-tetranor-16-oxo-16-CoA-LTE4 + H2O -> (13E)-tetranor-16-carboxy-LTE4 + CoA + H+ in the peroxisome. MAR01304_EXP_1 (EC 3.1.2.2), encoded by ACOT7.
- (13E)-tetranor-16-oxo-16-CoA-LTE4 + H2O -> (13E)-tetranor-16-carboxy-LTE4 + CoA + H+ in the peroxisome. MAR01304_EXP_2 (EC 3.1.2.2), encoded by ACOT2.
- (13E)-tetranor-16-oxo-16-CoA-LTE4 + H2O -> (13E)-tetranor-16-carboxy-LTE4 + CoA + H+ in the peroxisome. MAR01304_EXP_3 (EC 3.1.2.2), encoded by BAAT.
- (13E)-tetranor-16-oxo-16-CoA-LTE4 + H2O -> (13E)-tetranor-16-carboxy-LTE4 + CoA + H+ in the peroxisome. MAR01304_EXP_4 (EC 3.1.2.2), encoded by ACOT4.
- (13E)-tetranor-16-oxo-16-CoA-LTE4 + H2O -> (13E)-tetranor-16-carboxy-LTE4 + CoA + H+ in the peroxisome. MAR01304_EXP_5 (EC 3.1.2.2), encoded by ACOT1.
- (13E)-tetranor-16-oxo-16-CoA-LTE4 + H2O -> (13E)-tetranor-16-carboxy-LTE4 + CoA + H+ in the peroxisome. MAR01304_EXP_6 (EC 3.1.2.2), encoded by ACOT6.
- 3 H+ + O2 + omega-COOH-tetranor-LTE3-CoA -> (13E)-tetranor-16-oxo-16-CoA-LTE4 + H2O2 in the peroxisome. MAR01303_EXP_2 (EC 1.3.3.6), encoded by ACOX1.
- O2 + omega-COOH-dinor-LTE4-CoA -> 18-COOH-(16E)-dinor-LTE5-CoA + H2O2 in the peroxisome. MAR01296_EXP_2 (EC 1.3.3.6), encoded by ACOX3.
- O2 + omega-COOH-dinor-LTE4-CoA -> 18-COOH-(16E)-dinor-LTE5-CoA + H2O2 in the peroxisome. MAR01296_EXP_3 (EC 1.3.3.6), encoded by ACOX1.
- O2 + omega-COOH-dinor-LTE4-CoA -> 18-COOH-(16E)-dinor-LTE5-CoA + H2O2 in the peroxisome. MAR01296_EXP_4 (EC 1.3.3.6), encoded by ACOX2.
- 20-COOH-LTE4-CoA + O2 -> (18E)-20-oxo-20-CoA-LTE4 + H2O2 in the peroxisome. MAR01291_EXP_2 (EC 1.3.3.6), encoded by ACOX1.
- 20-oxo-LTE4 + H2O + NAD+ -> 20-COOH-LTE4 + 2 H+ + NADH in the peroxisome. MAR01289_EXP_2 (EC 1.2.1.3), encoded by ALDH2.
- 20-oxo-LTE4 + H2O + NAD+ -> 20-COOH-LTE4 + 2 H+ + NADH in the peroxisome. MAR01289_EXP_3 (EC 1.2.1.3), encoded by ALDH1B1.
- 20-oxo-LTE4 + H2O + NAD+ -> 20-COOH-LTE4 + 2 H+ + NADH in the peroxisome. MAR01289_EXP_4 (EC 1.2.1.3), encoded by ALDH9A1.
- 20-oxo-LTE4 + H2O + NAD+ -> 20-COOH-LTE4 + 2 H+ + NADH in the peroxisome. MAR01289_EXP_5 (EC 1.2.1.3), encoded by ALDH7A1.
- 20-hydroxy-LTE4 + NAD+ -> 20-oxo-LTE4 + H+ + NADH in the peroxisome. MAR01288_EXP_2 (EC 1.1.1.1), encoded by ADH6.
- 20-hydroxy-LTE4 + NAD+ -> 20-oxo-LTE4 + H+ + NADH in the peroxisome. MAR01288_EXP_3 (EC 1.1.1.1), encoded by ADH1A.
- 20-hydroxy-LTE4 + NAD+ -> 20-oxo-LTE4 + H+ + NADH in the peroxisome. MAR01288_EXP_4 (EC 1.1.1.1), encoded by ADH7.
- 20-hydroxy-LTE4 + NAD+ -> 20-oxo-LTE4 + H+ + NADH in the peroxisome. MAR01288_EXP_5 (EC 1.1.1.1), encoded by ADH1B.
- 20-hydroxy-LTE4 + NAD+ -> 20-oxo-LTE4 + H+ + NADH in the peroxisome. MAR01288_EXP_6 (EC 1.1.1.1), encoded by ADH5.
- 20-hydroxy-LTE4 + NAD+ -> 20-oxo-LTE4 + H+ + NADH in the peroxisome. MAR01288_EXP_7 (EC 1.1.1.1), encoded by ADH4.
- 20-hydroxy-LTE4 + NAD+ -> 20-oxo-LTE4 + H+ + NADH in the peroxisome. MAR01288_EXP_8 (EC 1.1.1.1), encoded by ADH1C.
- UDP-N-acetyl-D-galactosamine + Galactosyl Glucosyl Ceramide -> GA2 + H+ + UDP in the Golgi apparatus. Beta-1, 4 N-Acetylgalactosaminyltransferase (EC 2.4.1.92), encoded by B4GALNT1.
- GA2 + UDP-galactose -> GA1 + H+ + UDP in the Golgi apparatus. MAR08166 (EC 2.4.1.62), encoded by B3GALT4.
- CMP-N-acetylneuraminate + GA1 -> CMP + GM1b + H+ in the Golgi apparatus. MAR08167_EXP_1 (EC 2.4.99.4), encoded by ST3GAL1.
- CMP-N-acetylneuraminate + GM1b -> CMP + GD1alpha + H+ in the Golgi apparatus. MAR08168_EXP_1 (EC 2.4.99.-, 2.4.99.7), encoded by ST6GALNAC5.
- CMP-N-acetylneuraminate + GD1alpha -> CMP + GT1aalpha + H+ in the Golgi apparatus. MAR08169 (EC 2.4.99.-), encoded by ST6GALNAC2.
- CMP-N-acetylneuraminate + GT1aalpha -> CMP + GQ1balpha + H+ in the Golgi apparatus. MAR08170 (EC 2.4.99.-), encoded by ST6GALNAC2.
- CMP-N-acetylneuraminate + GM1b -> CMP + GD1alpha + H+ in the Golgi apparatus. MAR08168_EXP_2 (EC 2.4.99.-, 2.4.99.7), encoded by ST6GALNAC4.
- CMP-N-acetylneuraminate + GM1b -> CMP + GD1alpha + H+ in the Golgi apparatus. MAR08168_EXP_3 (EC 2.4.99.-, 2.4.99.7), encoded by ST6GALNAC6.
- CMP-N-acetylneuraminate + GM1b -> CMP + GD1alpha + H+ in the Golgi apparatus. MAR08168_EXP_4 (EC 2.4.99.-, 2.4.99.7), encoded by ST6GALNAC3.
- CMP-N-acetylneuraminate + GM1b -> CMP + GD1c + H+ in the Golgi apparatus. MAR08171 (EC 2.4.99.-), encoded by ST8SIA5.
- CMP-N-acetylneuraminate + GA1 -> CMP + GM1b + H+ in the Golgi apparatus. MAR08167_EXP_2 (EC 2.4.99.4), encoded by ST3GAL4.
- CMP-N-acetylneuraminate + GA1 -> CMP + GM1b + H+ in the Golgi apparatus. MAR08167_EXP_3 (EC 2.4.99.4), encoded by ST3GAL2.
- CMP-N-acetylneuraminate + GA2 -> CMP + GM2alpha + H+ in the Golgi apparatus. MAR08172 (EC 2.4.99.-), encoded by ST6GALNAC2.
- GM2alpha + UDP-galactose -> GM1alpha + H+ + UDP in the Golgi apparatus. MAR08173 (EC 2.4.1.-), encoded by B3GNT3.
- CMP-N-acetylneuraminate + GM1alpha -> CMP + GD1beta + H+ in the Golgi apparatus. MAR08174 (EC 2.4.99.-), encoded by ST6GALNAC2.
- UDP-N-acetyl-D-galactosamine + Protein-Linked Serine Or Threonine Residue (O-Glycosylation Site) -> H+ + Tn-antigen + UDP in the Golgi apparatus. Galnac Transferase, Golgi Apparatus (EC 2.4.1.41), encoded by GALNT7.
- Tn-antigen + UDP-N-acetylglucosamine -> core 3 + H+ + UDP in the Golgi apparatus. MAR07174 (EC 2.4.1.147), encoded by B3GNT6.
- core 3 + UDP-N-acetylglucosamine -> core 4 + H+ + UDP in the Golgi apparatus. MAR07175_EXP_1 (EC 2.4.1.148), encoded by GCNT3.
- core 4 + 2 UDP-galactose -> 2 H+ + keratan sulfate II (core 4-linked), biosynthesis, precursor 1 + 2 UDP in the Golgi apparatus. MAR07471_EXP_1, encoded by B4GALT1.
- CMP-N-acetylneuraminate + keratan sulfate II (core 4-linked), biosynthesis, precursor 1 -> CMP + H+ + keratan sulfate II (core 4-linked), biosynthesis, precursor 2 in the Golgi apparatus. MAR07472_EXP_1 (EC 2.4.99.4), encoded by ST3GAL1.
- keratan sulfate II (core 4-linked), biosynthesis, precursor 2 + UDP-N-acetylglucosamine -> H+ + keratan sulfate II (core 4-linked), biosynthesis, precursor 3 + UDP in the Golgi apparatus. MAR07473_EXP_1, encoded by B3GNT7.
- keratan sulfate II (core 4-linked), biosynthesis, precursor 3 + UDP-galactose -> H+ + keratan sulfate II (core 4-linked), biosynthesis, precursor 4 + UDP in the Golgi apparatus. MAR07474_EXP_1, encoded by B4GALT1.
- keratan sulfate II (core 4-linked), biosynthesis, precursor 4 + UDP-N-acetylglucosamine -> H+ + keratan sulfate II (core 4-linked), biosynthesis, precursor 5 + UDP in the Golgi apparatus. MAR07475_EXP_1, encoded by B3GNT7.
- keratan sulfate II (core 4-linked), biosynthesis, precursor 5 + PAPS -> H+ + keratan sulfate II (core 4-linked), biosynthesis, precursor 6 + PAP in the Golgi apparatus. MAR07476_EXP_1 (EC 2.8.2.-), encoded by CHST5.
- keratan sulfate II (core 4-linked), biosynthesis, precursor 6 + UDP-galactose -> H+ + keratan sulfate II (core 4-linked), biosynthesis, precursor 7 + UDP in the Golgi apparatus. MAR07477_EXP_1, encoded by B4GALT1.
- keratan sulfate II (core 4-linked), biosynthesis, precursor 7 + UDP-N-acetylglucosamine -> H+ + keratan sulfate II (core 4-linked), biosynthesis, precursor 8 + UDP in the Golgi apparatus. MAR07478_EXP_1, encoded by B3GNT7.
- keratan sulfate II (core 4-linked), biosynthesis, precursor 8 + PAPS -> H+ + keratan sulfate II (core 4-linked), biosynthesis, precursor 9 + PAP in the Golgi apparatus. MAR07479_EXP_1 (EC 2.8.2.-), encoded by CHST5.
- keratan sulfate II (core 4-linked), biosynthesis, precursor 9 + UDP-galactose -> H+ + keratan sulfate II (core 4-linked), biosynthesis, precursor 10 + UDP in the Golgi apparatus. MAR07480_EXP_1, encoded by B4GALT1.
- keratan sulfate II (core 4-linked), biosynthesis, precursor 10 + PAPS -> H+ + keratan sulfate II (core 4-linked) + PAP in the Golgi apparatus. MAR07481_EXP_1 (EC 2.8.2.17, 2.8.2.21), encoded by CHST3.
- keratan sulfate II (core 4-linked), biosynthesis, precursor 10 + PAPS -> H+ + keratan sulfate II (core 4-linked) + PAP in the Golgi apparatus. MAR07481_EXP_2 (EC 2.8.2.17, 2.8.2.21), encoded by CHST7.
- keratan sulfate II (core 4-linked), biosynthesis, precursor 10 + PAPS -> H+ + keratan sulfate II (core 4-linked) + PAP in the Golgi apparatus. MAR07481_EXP_3 (EC 2.8.2.17, 2.8.2.21), encoded by CHST1.
- keratan sulfate II (core 4-linked), biosynthesis, precursor 9 + UDP-galactose -> H+ + keratan sulfate II (core 4-linked), biosynthesis, precursor 10 + UDP in the Golgi apparatus. MAR07480_EXP_2, encoded by B4GALT2.
- keratan sulfate II (core 4-linked), biosynthesis, precursor 9 + UDP-galactose -> H+ + keratan sulfate II (core 4-linked), biosynthesis, precursor 10 + UDP in the Golgi apparatus. MAR07480_EXP_3, encoded by B4GALT5.
- keratan sulfate II (core 4-linked), biosynthesis, precursor 9 + UDP-galactose -> H+ + keratan sulfate II (core 4-linked), biosynthesis, precursor 10 + UDP in the Golgi apparatus. MAR07480_EXP_4, encoded by B4GALT3.
- keratan sulfate II (core 4-linked), biosynthesis, precursor 8 + PAPS -> H+ + keratan sulfate II (core 4-linked), biosynthesis, precursor 9 + PAP in the Golgi apparatus. MAR07479_EXP_2 (EC 2.8.2.-), encoded by CHST4.
- keratan sulfate II (core 4-linked), biosynthesis, precursor 8 + PAPS -> H+ + keratan sulfate II (core 4-linked), biosynthesis, precursor 9 + PAP in the Golgi apparatus. MAR07479_EXP_3 (EC 2.8.2.-), encoded by CHST2.
- keratan sulfate II (core 4-linked), biosynthesis, precursor 8 + PAPS -> H+ + keratan sulfate II (core 4-linked), biosynthesis, precursor 9 + PAP in the Golgi apparatus. MAR07479_EXP_4 (EC 2.8.2.-), encoded by CHST6.
- keratan sulfate II (core 4-linked), biosynthesis, precursor 7 + UDP-N-acetylglucosamine -> H+ + keratan sulfate II (core 4-linked), biosynthesis, precursor 8 + UDP in the Golgi apparatus. MAR07478_EXP_2, encoded by B3GNT2.
- keratan sulfate II (core 4-linked), biosynthesis, precursor 7 + UDP-N-acetylglucosamine -> H+ + keratan sulfate II (core 4-linked), biosynthesis, precursor 8 + UDP in the Golgi apparatus. MAR07478_EXP_3, encoded by B4GAT1.
- keratan sulfate II (core 4-linked), biosynthesis, precursor 7 + UDP-N-acetylglucosamine -> H+ + keratan sulfate II (core 4-linked), biosynthesis, precursor 8 + UDP in the Golgi apparatus. MAR07478_EXP_4, encoded by QTGAL.
- keratan sulfate II (core 4-linked), biosynthesis, precursor 7 + UDP-N-acetylglucosamine -> H+ + keratan sulfate II (core 4-linked), biosynthesis, precursor 8 + UDP in the Golgi apparatus. MAR07478_EXP_5, encoded by B3GNT4.
- keratan sulfate II (core 4-linked), biosynthesis, precursor 7 + UDP-N-acetylglucosamine -> H+ + keratan sulfate II (core 4-linked), biosynthesis, precursor 8 + UDP in the Golgi apparatus. MAR07478_EXP_6, encoded by B3GNT8.
- keratan sulfate II (core 4-linked), biosynthesis, precursor 7 + UDP-N-acetylglucosamine -> H+ + keratan sulfate II (core 4-linked), biosynthesis, precursor 8 + UDP in the Golgi apparatus. MAR07478_EXP_7, encoded by B3GNT3.
- keratan sulfate II (core 4-linked), biosynthesis, precursor 6 + UDP-galactose -> H+ + keratan sulfate II (core 4-linked), biosynthesis, precursor 7 + UDP in the Golgi apparatus. MAR07477_EXP_2, encoded by B4GALT2.
- keratan sulfate II (core 4-linked), biosynthesis, precursor 6 + UDP-galactose -> H+ + keratan sulfate II (core 4-linked), biosynthesis, precursor 7 + UDP in the Golgi apparatus. MAR07477_EXP_3, encoded by B4GALT5.
- keratan sulfate II (core 4-linked), biosynthesis, precursor 6 + UDP-galactose -> H+ + keratan sulfate II (core 4-linked), biosynthesis, precursor 7 + UDP in the Golgi apparatus. MAR07477_EXP_4, encoded by B4GALT3.
- keratan sulfate II (core 4-linked), biosynthesis, precursor 5 + PAPS -> H+ + keratan sulfate II (core 4-linked), biosynthesis, precursor 6 + PAP in the Golgi apparatus. MAR07476_EXP_2 (EC 2.8.2.-), encoded by CHST4.
- keratan sulfate II (core 4-linked), biosynthesis, precursor 5 + PAPS -> H+ + keratan sulfate II (core 4-linked), biosynthesis, precursor 6 + PAP in the Golgi apparatus. MAR07476_EXP_3 (EC 2.8.2.-), encoded by CHST2.
- keratan sulfate II (core 4-linked), biosynthesis, precursor 5 + PAPS -> H+ + keratan sulfate II (core 4-linked), biosynthesis, precursor 6 + PAP in the Golgi apparatus. MAR07476_EXP_4 (EC 2.8.2.-), encoded by CHST6.
- keratan sulfate II (core 4-linked), biosynthesis, precursor 4 + UDP-N-acetylglucosamine -> H+ + keratan sulfate II (core 4-linked), biosynthesis, precursor 5 + UDP in the Golgi apparatus. MAR07475_EXP_2, encoded by B3GNT2.
- keratan sulfate II (core 4-linked), biosynthesis, precursor 4 + UDP-N-acetylglucosamine -> H+ + keratan sulfate II (core 4-linked), biosynthesis, precursor 5 + UDP in the Golgi apparatus. MAR07475_EXP_3, encoded by B4GAT1.
- keratan sulfate II (core 4-linked), biosynthesis, precursor 4 + UDP-N-acetylglucosamine -> H+ + keratan sulfate II (core 4-linked), biosynthesis, precursor 5 + UDP in the Golgi apparatus. MAR07475_EXP_4, encoded by QTGAL.
- keratan sulfate II (core 4-linked), biosynthesis, precursor 4 + UDP-N-acetylglucosamine -> H+ + keratan sulfate II (core 4-linked), biosynthesis, precursor 5 + UDP in the Golgi apparatus. MAR07475_EXP_5, encoded by B3GNT4.
- keratan sulfate II (core 4-linked), biosynthesis, precursor 4 + UDP-N-acetylglucosamine -> H+ + keratan sulfate II (core 4-linked), biosynthesis, precursor 5 + UDP in the Golgi apparatus. MAR07475_EXP_6, encoded by B3GNT8.
- keratan sulfate II (core 4-linked), biosynthesis, precursor 4 + UDP-N-acetylglucosamine -> H+ + keratan sulfate II (core 4-linked), biosynthesis, precursor 5 + UDP in the Golgi apparatus. MAR07475_EXP_7, encoded by B3GNT3.
- keratan sulfate II (core 4-linked), biosynthesis, precursor 3 + UDP-galactose -> H+ + keratan sulfate II (core 4-linked), biosynthesis, precursor 4 + UDP in the Golgi apparatus. MAR07474_EXP_2, encoded by B4GALT2.
- keratan sulfate II (core 4-linked), biosynthesis, precursor 3 + UDP-galactose -> H+ + keratan sulfate II (core 4-linked), biosynthesis, precursor 4 + UDP in the Golgi apparatus. MAR07474_EXP_3, encoded by B4GALT5.
- keratan sulfate II (core 4-linked), biosynthesis, precursor 3 + UDP-galactose -> H+ + keratan sulfate II (core 4-linked), biosynthesis, precursor 4 + UDP in the Golgi apparatus. MAR07474_EXP_4, encoded by B4GALT3.
- keratan sulfate II (core 4-linked), biosynthesis, precursor 2 + UDP-N-acetylglucosamine -> H+ + keratan sulfate II (core 4-linked), biosynthesis, precursor 3 + UDP in the Golgi apparatus. MAR07473_EXP_2, encoded by B3GNT2.
- keratan sulfate II (core 4-linked), biosynthesis, precursor 2 + UDP-N-acetylglucosamine -> H+ + keratan sulfate II (core 4-linked), biosynthesis, precursor 3 + UDP in the Golgi apparatus. MAR07473_EXP_3, encoded by B4GAT1.
- keratan sulfate II (core 4-linked), biosynthesis, precursor 2 + UDP-N-acetylglucosamine -> H+ + keratan sulfate II (core 4-linked), biosynthesis, precursor 3 + UDP in the Golgi apparatus. MAR07473_EXP_4, encoded by QTGAL.
- keratan sulfate II (core 4-linked), biosynthesis, precursor 2 + UDP-N-acetylglucosamine -> H+ + keratan sulfate II (core 4-linked), biosynthesis, precursor 3 + UDP in the Golgi apparatus. MAR07473_EXP_5, encoded by B3GNT4.
- keratan sulfate II (core 4-linked), biosynthesis, precursor 2 + UDP-N-acetylglucosamine -> H+ + keratan sulfate II (core 4-linked), biosynthesis, precursor 3 + UDP in the Golgi apparatus. MAR07473_EXP_6, encoded by B3GNT8.
- keratan sulfate II (core 4-linked), biosynthesis, precursor 2 + UDP-N-acetylglucosamine -> H+ + keratan sulfate II (core 4-linked), biosynthesis, precursor 3 + UDP in the Golgi apparatus. MAR07473_EXP_7, encoded by B3GNT3.
- CMP-N-acetylneuraminate + keratan sulfate II (core 4-linked), biosynthesis, precursor 1 -> CMP + H+ + keratan sulfate II (core 4-linked), biosynthesis, precursor 2 in the Golgi apparatus. MAR07472_EXP_2 (EC 2.4.99.4), encoded by ST3GAL4.
- CMP-N-acetylneuraminate + keratan sulfate II (core 4-linked), biosynthesis, precursor 1 -> CMP + H+ + keratan sulfate II (core 4-linked), biosynthesis, precursor 2 in the Golgi apparatus. MAR07472_EXP_3 (EC 2.4.99.4), encoded by ST3GAL2.
- core 4 + 2 UDP-galactose -> 2 H+ + keratan sulfate II (core 4-linked), biosynthesis, precursor 1 + 2 UDP in the Golgi apparatus. MAR07471_EXP_2, encoded by B4GALT2.
- core 4 + 2 UDP-galactose -> 2 H+ + keratan sulfate II (core 4-linked), biosynthesis, precursor 1 + 2 UDP in the Golgi apparatus. MAR07471_EXP_3, encoded by B4GALT5.
- core 4 + 2 UDP-galactose -> 2 H+ + keratan sulfate II (core 4-linked), biosynthesis, precursor 1 + 2 UDP in the Golgi apparatus. MAR07471_EXP_4, encoded by B4GALT3.
- core 3 + UDP-N-acetylglucosamine -> core 4 + H+ + UDP in the Golgi apparatus. MAR07175_EXP_2 (EC 2.4.1.148), encoded by B3GNT6.
- Tn-antigen + UDP-N-acetylglucosamine -> G00031 + H+ + UDP in the Golgi apparatus. MAR07180_EXP_1 (EC 2.4.1.102), encoded by GCNT3.
- G00031 + UDP-galactose -> G00032 + H+ + UDP in the Golgi apparatus. MAR07181 (EC 2.4.1.-), encoded by B4GALT5.
- Tn-antigen + UDP-N-acetylglucosamine -> G00031 + H+ + UDP in the Golgi apparatus. MAR07180_EXP_2 (EC 2.4.1.102), encoded by GCNT4.
- Tn-antigen + UDP-N-acetylglucosamine -> G00031 + H+ + UDP in the Golgi apparatus. MAR07180_EXP_3 (EC 2.4.1.102), encoded by GCNT1.
- CMP-N-acetylneuraminate + Tn-antigen -> CMP + H+ + sialyl-Tn antigen in the Golgi apparatus. MAR07183 (EC 2.4.99.3), encoded by ST6GALNAC1.
- Tn-antigen + UDP-galactose -> H+ + T-antigen + UDP in the Golgi apparatus. MAR07438_EXP_1 (EC 2.4.1.122), encoded by C1GALT1.
- CMP-N-acetylneuraminate + T-antigen -> CMP + H+ + sialyl-T antigen in the Golgi apparatus. MAR07171_EXP_1 (EC 2.4.99.4), encoded by ST3GAL1.
- CMP-N-acetylneuraminate + sialyl-T antigen -> CMP + disialyl-T antigen + H+ in the Golgi apparatus. MAR07172 (EC 2.4.99.3), encoded by ST6GALNAC1.
- CMP-N-acetylneuraminate + T-antigen -> CMP + H+ + sialyl-T antigen in the Golgi apparatus. MAR07171_EXP_2 (EC 2.4.99.4), encoded by ST3GAL4.
- CMP-N-acetylneuraminate + T-antigen -> CMP + H+ + sialyl-T antigen in the Golgi apparatus. MAR07171_EXP_3 (EC 2.4.99.4), encoded by ST3GAL2.
- T-antigen + UDP-N-acetylglucosamine -> core 2 + H+ + UDP in the Golgi apparatus. MAR07440_EXP_1 (EC 2.4.1.102), encoded by GCNT3.
- CMP-N-acetylneuraminate + core 2 -> CMP + H+ + keratan sulfate II biosynthesis, precursor 1 in the Golgi apparatus. MAR07442_EXP_1 (EC 2.4.99.4), encoded by ST3GAL1.
- keratan sulfate II biosynthesis, precursor 1 + UDP-galactose -> H+ + keratan sulfate II biosynthesis, precursor 2 + UDP in the Golgi apparatus. MAR07443_EXP_1, encoded by B4GALT1.
- keratan sulfate II biosynthesis, precursor 2 + UDP-N-acetylglucosamine -> H+ + keratan sulfate II biosynthesis, precursor 3 + UDP in the Golgi apparatus. MAR07444_EXP_1, encoded by B3GNT7.
- keratan sulfate II biosynthesis, precursor 3 + UDP-galactose -> H+ + keratan sulfate II biosynthesis, precursor 4 + UDP in the Golgi apparatus. MAR07445_EXP_1, encoded by B4GALT1.
- keratan sulfate II biosynthesis, precursor 4 + UDP-N-acetylglucosamine -> H+ + keratan sulfate II biosynthesis, precursor 5 + UDP in the Golgi apparatus. MAR07446_EXP_1, encoded by B3GNT7.
- keratan sulfate II biosynthesis, precursor 5 + PAPS -> H+ + keratan sulfate II biosynthesis, precursor 6 + PAP in the Golgi apparatus. MAR07447_EXP_1 (EC 2.8.2.-), encoded by CHST5.
- keratan sulfate II biosynthesis, precursor 6 + UDP-galactose -> H+ + keratan sulfate II biosynthesis, precursor 7 + UDP in the Golgi apparatus. MAR07448_EXP_1, encoded by B4GALT1.
- keratan sulfate II biosynthesis, precursor 7 + UDP-N-acetylglucosamine -> H+ + keratan sulfate II biosynthesis, precursor 8 + UDP in the Golgi apparatus. MAR07449_EXP_1, encoded by B3GNT7.
- keratan sulfate II biosynthesis, precursor 8 + PAPS -> H+ + keratan sulfate II biosynthesis, precursor 9 + PAP in the Golgi apparatus. MAR07450_EXP_1 (EC 2.8.2.-), encoded by CHST5.
- keratan sulfate II biosynthesis, precursor 9 + UDP-galactose -> H+ + keratan sulfate II biosynthesis, precursor 10 + UDP in the Golgi apparatus. MAR07451_EXP_1, encoded by B4GALT1.
- keratan sulfate II biosynthesis, precursor 10 + PAPS -> H+ + keratan sulfate II (core 2-linked) + PAP in the Golgi apparatus. MAR07452_EXP_1 (EC 2.8.2.17, 2.8.2.21), encoded by CHST3.
- keratan sulfate II biosynthesis, precursor 10 + PAPS -> H+ + keratan sulfate II (core 2-linked) + PAP in the Golgi apparatus. MAR07452_EXP_2 (EC 2.8.2.17, 2.8.2.21), encoded by CHST7.
- keratan sulfate II biosynthesis, precursor 10 + PAPS -> H+ + keratan sulfate II (core 2-linked) + PAP in the Golgi apparatus. MAR07452_EXP_3 (EC 2.8.2.17, 2.8.2.21), encoded by CHST1.
- keratan sulfate II biosynthesis, precursor 9 + UDP-galactose -> H+ + keratan sulfate II biosynthesis, precursor 10 + UDP in the Golgi apparatus. MAR07451_EXP_2, encoded by B4GALT2.
- keratan sulfate II biosynthesis, precursor 9 + UDP-galactose -> H+ + keratan sulfate II biosynthesis, precursor 10 + UDP in the Golgi apparatus. MAR07451_EXP_3, encoded by B4GALT5.
- keratan sulfate II biosynthesis, precursor 9 + UDP-galactose -> H+ + keratan sulfate II biosynthesis, precursor 10 + UDP in the Golgi apparatus. MAR07451_EXP_4, encoded by B4GALT3.
- keratan sulfate II biosynthesis, precursor 8 + PAPS -> H+ + keratan sulfate II biosynthesis, precursor 9 + PAP in the Golgi apparatus. MAR07450_EXP_2 (EC 2.8.2.-), encoded by CHST4.
- keratan sulfate II biosynthesis, precursor 8 + PAPS -> H+ + keratan sulfate II biosynthesis, precursor 9 + PAP in the Golgi apparatus. MAR07450_EXP_3 (EC 2.8.2.-), encoded by CHST2.
- keratan sulfate II biosynthesis, precursor 8 + PAPS -> H+ + keratan sulfate II biosynthesis, precursor 9 + PAP in the Golgi apparatus. MAR07450_EXP_4 (EC 2.8.2.-), encoded by CHST6.
- keratan sulfate II biosynthesis, precursor 7 + UDP-N-acetylglucosamine -> H+ + keratan sulfate II biosynthesis, precursor 8 + UDP in the Golgi apparatus. MAR07449_EXP_2, encoded by B3GNT2.
- keratan sulfate II biosynthesis, precursor 7 + UDP-N-acetylglucosamine -> H+ + keratan sulfate II biosynthesis, precursor 8 + UDP in the Golgi apparatus. MAR07449_EXP_3, encoded by B4GAT1.
- keratan sulfate II biosynthesis, precursor 7 + UDP-N-acetylglucosamine -> H+ + keratan sulfate II biosynthesis, precursor 8 + UDP in the Golgi apparatus. MAR07449_EXP_4, encoded by QTGAL.
- keratan sulfate II biosynthesis, precursor 7 + UDP-N-acetylglucosamine -> H+ + keratan sulfate II biosynthesis, precursor 8 + UDP in the Golgi apparatus. MAR07449_EXP_5, encoded by B3GNT4.
- keratan sulfate II biosynthesis, precursor 7 + UDP-N-acetylglucosamine -> H+ + keratan sulfate II biosynthesis, precursor 8 + UDP in the Golgi apparatus. MAR07449_EXP_6, encoded by B3GNT8.
- keratan sulfate II biosynthesis, precursor 7 + UDP-N-acetylglucosamine -> H+ + keratan sulfate II biosynthesis, precursor 8 + UDP in the Golgi apparatus. MAR07449_EXP_7, encoded by B3GNT3.
- keratan sulfate II biosynthesis, precursor 6 + UDP-galactose -> H+ + keratan sulfate II biosynthesis, precursor 7 + UDP in the Golgi apparatus. MAR07448_EXP_2, encoded by B4GALT2.
- keratan sulfate II biosynthesis, precursor 6 + UDP-galactose -> H+ + keratan sulfate II biosynthesis, precursor 7 + UDP in the Golgi apparatus. MAR07448_EXP_3, encoded by B4GALT5.
- keratan sulfate II biosynthesis, precursor 6 + UDP-galactose -> H+ + keratan sulfate II biosynthesis, precursor 7 + UDP in the Golgi apparatus. MAR07448_EXP_4, encoded by B4GALT3.
- keratan sulfate II biosynthesis, precursor 5 + PAPS -> H+ + keratan sulfate II biosynthesis, precursor 6 + PAP in the Golgi apparatus. MAR07447_EXP_2 (EC 2.8.2.-), encoded by CHST4.
- keratan sulfate II biosynthesis, precursor 5 + PAPS -> H+ + keratan sulfate II biosynthesis, precursor 6 + PAP in the Golgi apparatus. MAR07447_EXP_3 (EC 2.8.2.-), encoded by CHST2.
- keratan sulfate II biosynthesis, precursor 5 + PAPS -> H+ + keratan sulfate II biosynthesis, precursor 6 + PAP in the Golgi apparatus. MAR07447_EXP_4 (EC 2.8.2.-), encoded by CHST6.
- keratan sulfate II biosynthesis, precursor 4 + UDP-N-acetylglucosamine -> H+ + keratan sulfate II biosynthesis, precursor 5 + UDP in the Golgi apparatus. MAR07446_EXP_2, encoded by B3GNT2.
- keratan sulfate II biosynthesis, precursor 4 + UDP-N-acetylglucosamine -> H+ + keratan sulfate II biosynthesis, precursor 5 + UDP in the Golgi apparatus. MAR07446_EXP_3, encoded by B4GAT1.
- keratan sulfate II biosynthesis, precursor 4 + UDP-N-acetylglucosamine -> H+ + keratan sulfate II biosynthesis, precursor 5 + UDP in the Golgi apparatus. MAR07446_EXP_4, encoded by QTGAL.
- keratan sulfate II biosynthesis, precursor 4 + UDP-N-acetylglucosamine -> H+ + keratan sulfate II biosynthesis, precursor 5 + UDP in the Golgi apparatus. MAR07446_EXP_5, encoded by B3GNT4.
- keratan sulfate II biosynthesis, precursor 4 + UDP-N-acetylglucosamine -> H+ + keratan sulfate II biosynthesis, precursor 5 + UDP in the Golgi apparatus. MAR07446_EXP_6, encoded by B3GNT8.
- keratan sulfate II biosynthesis, precursor 4 + UDP-N-acetylglucosamine -> H+ + keratan sulfate II biosynthesis, precursor 5 + UDP in the Golgi apparatus. MAR07446_EXP_7, encoded by B3GNT3.
- keratan sulfate II biosynthesis, precursor 3 + UDP-galactose -> H+ + keratan sulfate II biosynthesis, precursor 4 + UDP in the Golgi apparatus. MAR07445_EXP_2, encoded by B4GALT2.
- keratan sulfate II biosynthesis, precursor 3 + UDP-galactose -> H+ + keratan sulfate II biosynthesis, precursor 4 + UDP in the Golgi apparatus. MAR07445_EXP_3, encoded by B4GALT5.
- keratan sulfate II biosynthesis, precursor 3 + UDP-galactose -> H+ + keratan sulfate II biosynthesis, precursor 4 + UDP in the Golgi apparatus. MAR07445_EXP_4, encoded by B4GALT3.
- keratan sulfate II biosynthesis, precursor 2 + UDP-N-acetylglucosamine -> H+ + keratan sulfate II biosynthesis, precursor 3 + UDP in the Golgi apparatus. MAR07444_EXP_2, encoded by B3GNT2.
- keratan sulfate II biosynthesis, precursor 2 + UDP-N-acetylglucosamine -> H+ + keratan sulfate II biosynthesis, precursor 3 + UDP in the Golgi apparatus. MAR07444_EXP_3, encoded by B4GAT1.
- keratan sulfate II biosynthesis, precursor 2 + UDP-N-acetylglucosamine -> H+ + keratan sulfate II biosynthesis, precursor 3 + UDP in the Golgi apparatus. MAR07444_EXP_4, encoded by QTGAL.
- keratan sulfate II biosynthesis, precursor 2 + UDP-N-acetylglucosamine -> H+ + keratan sulfate II biosynthesis, precursor 3 + UDP in the Golgi apparatus. MAR07444_EXP_5, encoded by B3GNT4.